EMBL GEMs Paracoccus yeei FDAARGOS 252: Folate Metabolism
Organism: Paracoccus yeei FDAARGOS 252
12 reactions and 11 genes.
The model file names no subsystems; reactions are grouped by the subsystem or pathway that their identifiers have in BiGG, VMH, KEGG or MetaCyc, so a group may be only a fragment of its pathway.

1. Alkaline phosphatase  Dihydroneopterin (AKP1), EC 3.1.3.1
   2-Amino-4-hydroxy-6-(erythro-1,2,3-trihydroxypropyl)dihydropteridine triphosphate + 3 H2O → Dihydroneopterin + 2 H+ + 3 Phosphate  (cytosol)
   Genes: WP_080622006.1

2. Glycolaldehyde dehydrogenase (GCALDD), EC 1.2.1.21
   Glycolaldehyde + H2O + NAD+ → Glycolate + 2 H+ + NADH  (cytosol)
   Genes: WP_080623007.1

3. Methylenetetrahydrofolate dehydrogenase (NADP) (MTHFD), EC 1.5.1.5
   5,10-Methylenetetrahydrofolate + NADP+ ⇌ 5,10-Methenyltetrahydrofolate + NADPH  (cytosol)
   Genes: WP_080620230.1 or WP_080622849.1

4. Methenyltetrahydrofolate cyclohydrolase (MTHFC), EC 3.5.4.9
   H2O + 5,10-Methenyltetrahydrofolate ⇌ 10-Formyltetrahydrofolate + H+  (cytosol)
   Genes: WP_080620230.1 or WP_080622715.1 or WP_080622849.1

5. Formyltetrahydrofolate deformylase (FTHFD), EC 3.5.1.10
   10-Formyltetrahydrofolate + H2O → Formate + H+ + 5,6,7,8-Tetrahydrofolate  (cytosol)
   Genes: purU [WP_028719656_1]

6. Formate-tetrahydrofolate ligase (FTHFLi), EC 6.3.4.3
   ATP + Formate + 5,6,7,8-Tetrahydrofolate → 10-Formyltetrahydrofolate + ADP + Phosphate  (cytosol)
   Genes: WP_080622715.1

7. Tetrahydrofolate aminomethyltransferase (THFAT), EC 2.1.2.10
   H2O + 5,10-Methenyltetrahydrofolate → 5-Formyltetrahydrofolate + H+  (cytosol)
   Genes: WP_080622105.1

8. Aminomethyltransferase (FOMETRi), EC 2.1.2.10
   5-Formyltetrahydrofolate + H+ → H2O + 5,10-Methenyltetrahydrofolate  (cytosol)
   Genes: WP_080623226.1

9. 5 formethyltetrahydrofolate cyclo ligase (FTHFCL), EC 6.3.3.2
   5-Formyltetrahydrofolate + ATP → ADP + 5,10-Methenyltetrahydrofolate + Phosphate  (cytosol)
   Genes: WP_080622302.1

10. 5,10-methylenetetrahydrofolate reductase (NADH) (MTHFR2), EC 1.5.1.20
   2 H+ + 5,10-Methylenetetrahydrofolate + NADH → 5-Methyltetrahydrofolate + NAD+  (cytosol)
   Genes: WP_080621638.1

11. 5,10-methylenetetrahydrofolate reductase (NADH) (MTHFR2_1), EC 1.5.1.20
   H+ + 5,10-Methylenetetrahydrofolate + NADH → 5-Methyltetrahydrofolate + NAD+  (cytosol)
   Genes: WP_080621638.1

12. 5 10 methylenetetrahydrofolatereductase  NADPH (MTHFR3), EC 1.5.1.20
   2 H+ + 5,10-Methylenetetrahydrofolate + NADPH → 5-Methyltetrahydrofolate + NADP+  (cytosol)
   Genes: WP_080620460.1

Genes: WP_080622006.1, WP_080623226.1, WP_080622302.1, purU, WP_080622715.1, WP_080623007.1, WP_080620230.1, WP_080622849.1, WP_080621638.1, WP_080620460.1, WP_080622105.1